1408268.58 (emmamglass/PATHGENN): Streptomycin biosynthesis
Organism: Corynebacterium ulcerans FRC58
6 reactions and 9 genes.
The model file names no subsystems; reactions are grouped by the subsystem or pathway that their identifiers have in BiGG, VMH, KEGG or MetaCyc, so a group may be only a fragment of its pathway.
Gene identifiers with a prefix, such as aos:AXE84_07825, appear to be sequence matches in KEGG and can belong to other species.

- dTDP-4-oxo-L-rhamnose + NADPH + H+ <-> dTDP-rhamnose + NADP in the cytosol. Dtdp-4-Dehydrorhamnose Reductase (EC 1.1.1.133), encoded by aos:AXE84_07825.
- 6-O-phosphonato-alpha-D-glucopyranose -> Inositol 3-phosphate in the cytosol. 1D-myo-inositol-3-phosphate lyase (isomerizing) (EC 5.5.1.4), encoded by cuq:Cul210931_0099.
- H2O + Inositol 3-phosphate -> Phosphate + L-Inositol in the cytosol. Myo-Inositol-1(Or 4)-Monophosphatase (EC 3.1.3.25), encoded by cul:CULC22_01316 or cul:CULC22_01473.
- ATP + D-Glucose <-> ADP + H+ + D-glucose-6-phosphate in the cytosol. Hexokinase (EC 2.7.1.1, 2.7.1.2), encoded by cul:CULC22_01535 or cuz:Cul05146_2279.
- Glucose-1-phosphate + TTP <-> PPi + dTDPglucose in the cytosol. Dttp:Alpha-D-Glucose-1-Phosphate Thymidylyltransferase (EC 2.7.7.24), encoded by cue:CULC0102_0326 or xyl:ET495_09035.
- dTDPglucose -> dTDP-4-oxo-6-deoxy-D-glucose + H2O in the cytosol. Dtdp-Glucose 4,6-Dehydratase (EC 4.2.1.46), encoded by cue:CULC0102_0328.

Genes: aos:AXE84_07825, cuq:Cul210931_0099, cue:CULC0102_0328, cul:CULC22_01535, cuz:Cul05146_2279, cue:CULC0102_0326, xyl:ET495_09035, cul:CULC22_01316, cul:CULC22_01473